Pathway: Streptomycin biosynthesis - Bacillus velezensis AS43.3
KEGG pathway bamp00521
Organism: Bacillus velezensis AS43.3 (Prokaryotes > Bacteria > Bacilli > Bacillus)
Derived from the reference map by orthology, which does not show that the pathway is active here.
Class: Metabolism > Biosynthesis of other secondary metabolites

Streptomycin is an aminocyclitol-aminoglycoside antibiotic produced by Streptomyces griseus. Streptomycin consists of aminocyclitol (streptidine), 6-deoxyhexose (streptose), and N-methyl-L-glucosamine moieties, which are formed by independent biosynthetic pathways. All of the moieties are derived from D-glucose. The streptidine moiety is synthesized via myo-inositol, which is then oxidized at C-1 and transaminated to give scyllo-inosamine. After phosphorylation, the compound is transamidinated by arginine. The same procedure is repeated at the C-3 position. The streptose moiety is made from D-glucose via a dTDP-glucose pathway. The exact biosynthetic route for the N-methyl-L-glucosamine moiety is unknown, though the biosynthetic gene cluster have been proposed.

## dTDP-L-Rha biosynthesis, Glc-1P => dTDP-L-Rha (module M00793, complete in this genome)
1) D-Glucose 1-phosphate => dTDP-glucose. dTTP + D-Glucose 1-phosphate <=> Diphosphate + dTDP-glucose (R02328, EC 2.7.7.24). Catalysed by glucose-1-phosphate thymidylyltransferase: B938_17980.
2) dTDP-glucose => dTDP-4-oxo-6-deoxy-D-glucose. dTDP-glucose <=> dTDP-4-oxo-6-deoxy-D-glucose + H2O (R06513, EC 4.2.1.46). Catalysed by dTDP-glucose 4,6-dehydratase: B938_17975.
3) dTDP-4-oxo-6-deoxy-D-glucose <=> dTDP-4-dehydro-beta-L-rhamnose (R06514, EC 5.1.3.13). Catalysed by dTDP-4-dehydrorhamnose 3,5-epimerase: B938_17965.
4) dTDP-4-dehydro-beta-L-rhamnose => dTDP-L-rhamnose. dTDP-L-rhamnose + NADP+ <=> dTDP-4-dehydro-beta-L-rhamnose + NADPH + H+ (R02777, EC 1.1.1.133). Catalysed by dTDP-4-dehydrorhamnose reductase: B938_17970.

## Further reactions
  D-Glucose 1-phosphate <=> D-Glucose 6-phosphate (R08639, EC 5.4.2.2). Catalysed by phosphoglucomutase: B938_04570.
  1D-myo-Inositol 3-phosphate => myo-Inositol. 1D-myo-Inositol 3-phosphate + H2O <=> myo-Inositol + Orthophosphate (R01187, EC 3.1.3.25). Catalysed by myo-inositol-1(or 4)-monophosphatase: B938_00820, B938_07565.
  myo-Inositol => 2,4,6/3,5-Pentahydroxycyclohexanone. myo-Inositol + NAD+ <=> 2,4,6/3,5-Pentahydroxycyclohexanone + NADH + H+ (R01183, EC 1.1.1.18). Catalysed by myo-inositol 2-dehydrogenase / D-chiro-inositol 1-dehydrogenase: B938_18830.
  D-Glucose => D-Glucose 6-phosphate. ATP + D-Glucose <=> ADP + D-Glucose 6-phosphate (R00299, EC 2.7.1.2). Catalysed by glucokinase: B938_11975.

## Compounds on the reference map, across all species
D-Glucose; D-Glucose 6-phosphate; D-Glucose 1-phosphate; myo-Inositol; Streptomycin; dTDP-4-dehydro-beta-L-rhamnose; 2,4,6/3,5-Pentahydroxycyclohexanone; dTDP-glucose; Streptidine 6-phosphate; Streptomycin 6-phosphate; 1-Amino-1-deoxy-scyllo-inositol; Dihydrostreptomycin 6-phosphate; 1-Amino-1-deoxy-scyllo-inositol 4-phosphate; 1-Guanidino-1-deoxy-scyllo-inositol 4-phosphate; 1D-1-Guanidino-3-amino-1,3-dideoxy-scyllo-inositol; dTDP-L-rhamnose; dTDP-L-dihydrostreptose; 1D-myo-Inositol 3-phosphate; 1-Guanidino-1-deoxy-scyllo-inositol; 1D-1-Guanidino-1-deoxy-3-dehydro-scyllo-inositol; O-(1->4)-alpha-L-Dihydrostreptosyl-streptidine 6-phosphate; NDP-N-methyl-L-glucosamine; N1-Amidinostreptamine 6-phosphate; dTDP-4-oxo-6-deoxy-D-glucose

## Modules complete in this genome
  dTDP-L-Rha biosynthesis, Glc-1P => dTDP-L-Rha (M00793)

## Related pathways
  Polyketide sugar unit biosynthesis
